Methane metabolism in Chloroflexota bacterium
Subsystem of 2026724.0 (lanl/friendlyNets), a genome-scale metabolic model of Chloroflexota bacterium. It holds 8 reactions and 7 genes.
The model file names no subsystems; reactions are grouped by the subsystem or pathway that their identifiers have in BiGG, VMH, KEGG or MetaCyc, so a group may be only a fragment of its pathway.

reaction | equation | compartment | EC | gene rule | PMID
rxn03126_c0: Coenzyme B:coenzyme M:methanophenazine oxidoreductase | CoM-S-S-CoB + Dihydromethanophenazine + H+ -> CoM + HTP + Methanophenazine | cytosol | 1.8.98.1 | UCD97577.1 or UCD99387.1 | -
rxn16236_c0: L-glutamate:coenzyme F420-0 ligase (GDP-forming) | 10-[(2S,3S,4R)-5-{[(1S)-1-carboxylatoethyl phosphonato]oxy}-2,3,4-trihydroxypentyl]-8-hydroxy- 2,4-dioxo-2H,3H,4H,10H-pyrimido[4,5-b]quinolin-3-ide + L-Glutamate + GTP -> Coenzyme F420-1 + Phosphate + GDP + H+ | cytosol | 6.3.2.31 | UCD98160.1 | -
rxn16237_c0: L-glutamate:coenzyme F420-1 ligase (GDP-forming) | L-Glutamate + GTP + Coenzyme F420-1 -> Coenzyme F420 + Phosphate + GDP + H+ | cytosol | 6.3.2.34 | UCD98160.1 | -
rxn00430_c0: methanol:NAD+ oxidoreductase | Methanol + NAD -> NADH + Formaldehyde + H+ | cytosol | 1.1.1.244 | - | -
rxn04791_c0: S-(hydroxymethyl)glutathione synthase | GSH + Formaldehyde <-> S-(Hydroxymethyl)glutathione | cytosol | 4.4.1.22 | - | -
rxn00545_c0: ATP:D-fructose-6-phosphate 1-phosphotransferase | D-fructose-6-phosphate + ATP -> D-fructose-1,6-bisphosphate + ADP + H+ | cytosol | 2.7.1.11 | UCD97796.1 or UCD99240.1 | -
rxn00549_c0: D-Fructose-1,6-bisphosphate 1-phosphohydrolase | H2O + D-fructose-1,6-bisphosphate -> Phosphate + D-fructose-6-phosphate | cytosol | 3.1.3.11 | UCE01160.1 | -
rxn00786_c0: D-fructose-1,6-bisphosphate D-glyceraldehyde-3-phosphate-lyase (glycerone-phosphate-forming) | D-fructose-1,6-bisphosphate <-> Glycerone-phosphate + Glyceraldehyde3-phosphate | cytosol | 4.1.2.13 | UCD99852.1 | -

Genes: UCD97796.1, UCD99240.1, UCE01160.1, UCD99852.1, UCD97577.1, UCD99387.1, UCD98160.1